Cardiolipin Biosynthesis CL(10:0/i-15:0/i-17:0/a-25:0) (SMP0181594, PW183286)

Organism: Homo sapiens
Category: Metabolite Pathway / Metabolic

Reactions among these elements
1. Dihydroxyacetone phosphate + NADH => Glycerol 3-phosphate + NAD; catalysed by Glycerol-3-phosphate dehydrogenase [NAD(+)], cytoplasmic (GPD1)
2. Decanoyl-CoA + Glycerol 3-phosphate => Coenzyme A + LysoPA(10:0/0:0); catalysed by Glycerol-3-phosphate acyltransferase (GPAM), glycerol-3-phosphate acyltransferase
3. LysoPA(10:0/0:0) + Isopentadecanoyl-CoA => Coenzyme A + PA(10:0/i-15:0); catalysed by 1-Acyl-sn-glycerol-3-phosphate acyltransferase epsilon

Proteins
Glycerol-3-phosphate dehydrogenase [NAD(+)], cytoplasmic (GPD1, P21695); 1-Acyl-sn-glycerol-3-phosphate acyltransferase epsilon (AGPAT5, Q9NUQ2); Phosphatidate cytidylyltransferase 2 (CDS2, O95674); CDP-diacylglycerol--glycerol-3-phosphate 3-phosphatidyltransferase, mitochondrial (PGS1, Q32NB8); Phosphatidylglycerophosphatase and protein-tyrosine phosphatase 1 (PTPMT1, Q8WUK0); Cardiolipin synthase (CRLS1, Q9UJA2); Glycerol-3-phosphate acyltransferase

Genes in the diagram
GPAM

Metabolites
CDP-DG(i-17:0/a-25:0); Coenzyme A; Cytidine monophosphate; Cytidine triphosphate; Decanoyl-CoA; Dihydroxyacetone phosphate; Glycerol 3-phosphate; Hydrogen Ion; Isopentadecanoyl-CoA; LysoPA(10:0/0:0); NAD; NADH; PA(10:0/i-15:0); PG(16:0/16:0); Phosphate; Pyrophosphate; Water

Summary
Cardiolipin (CL) is an important component of the inner mitochondrial membrane where it constitutes about 20% of the total lipid composition. It is essential for the optimal function of numerous enzymes that are involved in mitochondrial energy metabolism (Wikipedia). Cardiolipin biosynthesis occurs mainly in the mitochondria, but there also exists an alternative synthesis route for CDP-diacylglycerol that takes place in the endoplasmic reticulum. This second route may supplement this pathway. All membrane-localized enzymes are coloured dark green in the image. First, dihydroxyacetone phosphate (or glycerone phosphate) from glycolysis is used by the cytosolic enzyme glycerol-3-phosphate dehydrogenase [NAD(+)] to synthesize sn-glycerol 3-phosphate. Second, the mitochondrial outer membrane enzyme glycerol-3-phosphate acyltransferase esterifies an acyl-group to the sn-1 position of sn-glycerol 3-phosphate to form 1-acyl-sn-glycerol 3-phosphate (lysophosphatidic acid or LPA). Third, the enzyme 1-acyl-sn-glycerol-3-phosphate acyltransferase converts LPA into phosphatidic acid (PA or 1,2-diacyl-sn-glycerol 3-phosphate) by esterifying an acyl-group to the sn-2 position of the glycerol backbone. PA is then transferred to the inner mitochondrial membrane to continue cardiolipin synthesis. Fourth, magnesium-dependent phosphatidate cytidylyltransferase catalyzes the conversion of PA into CDP-diacylglycerol. Fifth, CDP-diacylglycerol--glycerol-3-phosphate 3-phosphatidyltransferase synthesizes phosphatidylglycerophosphate (PGP). Sixth, phosphatidylglycerophosphatase and protein-tyrosine phosphatase dephosphorylates PGP to form phosphatidylglycerol (PG). Last, cardiolipin synthase catalyzes the synthesis of cardiolipin by transferring a phosphatidyl group from a second CDP-diacylglycerol to PG. It requires a divalent metal cation cofactor.

References
PMID 16678169, PMID 21173190, PMID 22409430, PMID 18238778, PMID 24549054, PMID 7772607, PMID 14702039, PMID 17974005